Starch and sucrose metabolism in Enterococcus faecalis R712
Subsystem of 699186.6 (emmamglass/Bacterial_Pathogens_GENRE_Database), a genome-scale metabolic model of Enterococcus faecalis R712. It holds 19 reactions and 38 genes.
The model file names no subsystems; reactions are grouped by the subsystem or pathway that their identifiers have in BiGG, VMH, KEGG or MetaCyc, so a group may be only a fragment of its pathway.
Gene identifiers with a prefix, such as stc:str0379, appear to be sequence matches in KEGG and can belong to other species.

1. beta-D-Glucose 1-phosphate 1,6-phosphomutase (rxn01967_c), EC 5.4.2.6
   beta-D-Glucose 1-phosphate <=> beta-D-Glucose 6-phosphate  (cytosol)
   Genes: stc:str0379 or cbut:ATN24_19360 or efs:EFS1_2584 or efa:EF0956

2. D-xylose xylohydrolase (rxn15194_c), EC 3.2.1.37
   H2O => beta-D-Xylose  (cytosol)
   Genes: paej:H70737_14955 or hol:HORIV_58920 or paef:R50345_22130 or roc:HF520_00670 or tpi:TREPR_1328 or bths:CNY62_05685 or aoe:Clos_0056

3. R06088 (rxn28256_c), EC 3.2.1.20, 3.2.1.26, 3.2.1.48
   H2O + Sucrose <=> ALPHA-D-GLUCOSE + FRUCTOSE  (cytosol)
   Genes: efd:EFD32_1341 or lhd:HUO_01730 or efi:OG1RF_11138 or efa:EFA0069 or efi:OG1RF_11319

4. maltose glucohydrolase (rxn32595_c), EC 3.2.1.20
   H2O + Maltose <=> 2 ALPHA-D-GLUCOSE  (cytosol)
   Genes: efd:EFD32_1341 or lhd:HUO_01730 or efi:OG1RF_11138

5. Maltose:phosphate 1-beta-D-glucosyltransferase (rxn15222_c), EC 2.4.1.8
   beta-D-Glucose 1-phosphate + ALPHA-D-GLUCOSE => Phosphate + Maltose  (cytosol)
   Genes: efi:OG1RF_10683

6. Protein-N(pai)-phosphohistidine:sugar N(pai)-phosphotransferase (rxn15449_c), EC 2.7.1.69
   Maltose + Protein N-pros-phosphohistidine <=> maltose-6-phosphate + Protein histidine  (cytosol)
   Genes: efi:OG1RF_10026 or efi:OG1RF_10684 or efa:EF2438

7. rxn11965 (rxn11965_c), EC 2.7.1.69
   TRHL + Protein N-pros-phosphohistidine <=> Trehalose 6-phosphate + Protein histidine  (cytosol)
   Genes: efa:EF2213 or efa:EF2438

8. R06212 (rxn15604_c), EC 2.7.1.69
   Sucrose + Protein N-pros-phosphohistidine <=> 6-Phosphosucrose + Protein histidine  (cytosol)
   Genes: cck:Ccar_06595 or lhi:JP39_08685 or efa:EF1601 or rus:RBI_I00666 or efa:EF2435 or cpat:CLPA_c29830 or efa:EFA0067

9. Beta-Fructofuranosidase (rxn30018_c), EC 3.2.1.26
   H2O + 6-Phosphosucrose <=> D-glucose-6-phosphate + D-Fructose  (cytosol)
   Genes: efa:EFA0069 or efi:OG1RF_11319

10. Isomaltose 6-alpha-D-glucanohydrolase (rxn15233_c), EC 3.2.1.10
   Brachiose + H2O <=> beta-D-Glucose + ALPHA-D-GLUCOSE  (cytosol)
   Genes: cbe:Cbei_0735

11. Cellobiose:Phosphate Alpha-D-Glucosyltransferase (rxn15098_c), EC 2.4.1.20
   Glucose-1-phosphate + beta-D-Glucose => beta-Cellobiose + Phosphate  (cytosol)
   Genes: rim:ROI_29110

12. Cellobiose Glucohydrolase (rxn33580_c), EC 3.2.1.21
   H2O + CELB <=> 2 beta-D-Glucose  (cytosol)
   Genes: noa:BKM31_32915 or efi:OG1RF_11009

13. Hexokinase (rxn38344_c), EC 2.7.1.1, 2.7.1.4
   FRUCTOSE + ATP <=> ADP + H+ + 6-O-phosphonato-beta-D-fructofuranose  (cytosol)
   Genes: efa:EF1179

14. Udp-Glucuronate Decarboxylase (rxn32978_c), EC 4.1.1.35
   UDPglucuronate + H+ => UDP-xylose + CO2  (cytosol)
   Genes: bvu:BVU_2952

15. Alpha,Alpha-Trehalase (Vacuolar) (rxn30442_c), EC 3.2.1.28
   H2O + TRHL <=> 2 D-Glucose  (cytosol)
   Genes: frt:F7308_0998 or nhl:Nhal_3182

16. D-Glucoside glucohydrolase (rxn06403_c), EC 3.2.1.21
   D-Glucoside + H2O <=> ROH + D-Glucose  (cytosol)
   Genes: noa:BKM31_32915 or efi:OG1RF_11009

17. 1,4-alpha-D-glucan glucohydrolase (rxn37973_c), EC 3.2.1.21, 3.2.1.3
   H2O => beta-D-Glucose  (cytosol)
   Genes: noa:BKM31_32915 or efi:OG1RF_11009

18. 1,4-alpha-D-Glucan:orthophosphate alpha-D-glucosyltransferase (rxn31426_c), EC 2.4.1.1
   Amylose + Glucose-1-phosphate <=> Starch + Phosphate  (cytosol)
   Genes: theu:HPC62_18380

19. Cyclomaltodextrin dextrin-hydrolase (decyclizing) (rxn06316_c), EC 3.2.1.54
   Cyclomaltodextrin + H2O <=> Maltodextrin  (cytosol)
   Genes: efl:EF62_1799

Genes: stc:str0379, cbut:ATN24_19360, efs:EFS1_2584, efa:EF0956, efi:OG1RF_10026, efi:OG1RF_10684, efa:EF2438, efa:EF1179, paej:H70737_14955, hol:HORIV_58920, paef:R50345_22130, roc:HF520_00670, tpi:TREPR_1328, bths:CNY62_05685, aoe:Clos_0056, efd:EFD32_1341, lhd:HUO_01730, efi:OG1RF_11138, efa:EFA0069, efi:OG1RF_11319, bvu:BVU_2952, efa:EF2213, cck:Ccar_06595, lhi:JP39_08685, efa:EF1601, rus:RBI_I00666, efa:EF2435, cpat:CLPA_c29830, efa:EFA0067, frt:F7308_0998, nhl:Nhal_3182, rim:ROI_29110, noa:BKM31_32915, efi:OG1RF_11009, theu:HPC62_18380, efl:EF62_1799, efi:OG1RF_10683, cbe:Cbei_0735